Achromobacter xylosoxidans GCA_001051055.1 (cristalzucsd/Achromobacter_xylosoxidans): Cysteine Metabolism
Organism: Achromobacter xylosoxidans
13 reactions and 28 genes.
The model file names no subsystems; reactions are grouped by the subsystem or pathway that their identifiers have in BiGG, VMH, KEGG or MetaCyc, so a group may be only a fragment of its pathway.

- ATP + H2O + Sulfate + GTP → Phosphate + GDP + Diphosphate + Adenosine 5'-phosphosulfate in the cytoplasm. Sulfate adenyltransferase (EC 2.7.7.4), encoded by G_AKP89032__46__1 and G_AKP89033__46__1.
- ATP + Adenosine 5'-phosphosulfate → H+ + ADP + 3'-Phosphoadenylyl sulfate in the cytoplasm. Adenylyl-sulfate kinase (EC 2.7.1.25), no gene assigned.
- 3'-Phosphoadenylyl sulfate + Reduced thioredoxin → 2 H+ + Sulfite + Oxidized thioredoxin + Adenosine 3',5'-bisphosphate in the cytoplasm. Phosphoadenylyl-sulfate reductase (thioredoxin) (EC 1.8.4.8), encoded by (G_AKP89031__46__1 and G_AKP91408__46__1) or G_AKP90250__46__1.
- Adenosine 3',5'-bisphosphate + H2O → Phosphate + AMP in the cytoplasm. 3',5'-bisphosphate nucleotidase (EC 3.1.3.7, 3.1.3.97), no gene assigned.
- 5 H+ + Sulfite + 3 NADPH → Hydrogen sulfide + 3 NADP+ + 3 H2O in the cytoplasm. Sulfite reductase (NADPH2) (EC 1.8.1.2), encoded by G_AKP92357__46__1.
- Hydrogen sulfide + O-Acetyl-L-serine → Acetate + H+ + L-Cysteine in the cytoplasm. Cysteine synthase (EC 2.5.1.47, 2.5.1.65), encoded by G_AKP89014__46__1.
- L-Cysteine + H2O → Ammonium + Hydrogen sulfide + Pyruvate in the cytoplasm. Cysteine Desulfhydrase (EC 4.4.1.28, 4.4.1.8, 4.4.1.1), encoded by G_AKP87664__46__1 or G_AKP90679__46__1 or G_AKP90596__46__1 or G_AKP92740__46__1.
- 2-Oxoglutarate + L-Cysteine → L-Glutamate + Mercaptopyruvate in the cytoplasm. Cysteine transaminase (EC 2.6.1.3, 2.6.1.1), encoded by G_AKP88118__46__1 or G_AKP88568__46__1 or G_AKP91165__46__1 or G_AKP90783__46__1 or G_AKP90684__46__1 or G_AKP90684__46__1 or G_AKP89950__46__1 or G_AKP89476__46__1 or G_AKP89476__46__1 or G_AKP92443__46__1 or G_AKP92751__46__1.
- Hydrogen cyanide + Mercaptopyruvate → Thiocyanate + H+ + Pyruvate in the cytoplasm. 3-mercaptopyruvate sulfurtransferase (EC 2.8.1.2), encoded by G_AKP89090__46__1.
- Glutaredoxin (reduced) + 3'-Phosphoadenylyl sulfate → 2 H+ + Sulfite + Adenosine 3',5'-bisphosphate + Glutaredoxin (oxidized) in the cytoplasm. Phosphoadenylyl-sulfate reductase (glutaredoxin) (EC 1.8.4.8), encoded by (G_AKP89031__46__1 and G_AKP92414__46__1) or (G_AKP92368__46__1 and G_AKP89031__46__1).
- L-Serine + Acetyl-CoA ⇌ O-Acetyl-L-serine + CoA in the cytoplasm. Serine O-acetyltransferase (EC 2.3.1.30), encoded by G_AKP89674__46__1.
- Cys Gly + H2O → L-Cysteine + Glycine in the cytoplasm. Alanyl aminopeptidase (cys-gly) (EC 3.4.11.2, 3.4.13.18, 3.4.11.23, 3.4.11.1, 3.4.13.-), encoded by G_AKP88855__46__1 or G_AKP89178__46__1 or G_AKP90874__46__1.
- D-Cysteine + H2O → Ammonium + Hydrogen sulfide + Pyruvate in the cytoplasm. D-cysteine desulfhydrase (EC 4.4.1.15), encoded by G_AKP88921__46__1.

Genes: G_AKP87664__46__1, G_AKP90679__46__1, G_AKP90596__46__1, G_AKP92740__46__1, G_AKP89032__46__1, G_AKP89033__46__1, G_AKP89674__46__1, G_AKP89031__46__1, G_AKP91408__46__1, G_AKP90250__46__1, G_AKP92357__46__1, G_AKP89090__46__1, G_AKP88855__46__1, G_AKP89178__46__1, G_AKP90874__46__1, G_AKP92414__46__1, G_AKP92368__46__1, G_AKP88921__46__1, G_AKP88118__46__1, G_AKP88568__46__1, G_AKP91165__46__1, G_AKP90783__46__1, G_AKP90684__46__1, G_AKP89950__46__1, G_AKP89476__46__1, G_AKP92443__46__1, G_AKP92751__46__1, G_AKP89014__46__1